One subsystem of Path2Models BMID000000140866, a genome-scale metabolic model of Calditerrivibrio nitroreducens (strain DSM 19672 / NBRC 101217 / Yu37-1): 72 reactions and 74 genes.
The model assigns no subsystems; reactions are grouped by the KEGG pathway of their KEGG reaction, so a group may be only a fragment of its pathway. Arrows are two-way because the pipeline did not curate directions.

reaction | equation | compartment | EC | gene rule | PMID
ATP:pyruvate 2-O-phosphotransferase | pyruvate + ATP ⇌ H(+) + ADP + phosphoenolpyruvate | intracellular | 2.7.1.40 | Calni_1845 or Calni_1237 or MetaCyc_GHD1_1887_MONOMER | -
GTP:pyruvate 2-O-phosphotransferase | H(+) + pyruvate + GTP ⇌ H(+) + GDP(2-) + phosphoenolpyruvate | intracellular | 2.7.1.40 | Calni_1845 or Calni_1237 | -
2'-Deoxyguanosine 5'-diphosphate:oxidized-thioredoxin 2'-oxidoreductase | thioredoxin + GDP(2-) ⇌ thioredoxin disulfide + H2O + dGDP | intracellular | 1.17.4.1 | Calni_0614 | -
ATP:dGMP phosphotransferase | dGDP + ADP ⇌ ATP + dGMP(2-) | intracellular | 2.7.4.12, 2.7.4.8 | Calni_1016 | -
2'-Deoxyguanosine 5'-monophosphate phosphohydrolase | H2O + dGMP(2-) ⇌ 2'-deoxyguanosine + phosphate | intracellular | 3.1.3.2, 3.1.3.31, 3.1.3.5, 3.1.3.6, 3.6.1.11 | Calni_0633 | -
ATP:deoxyguanosine 5'-phosphotransferase | H(+) + dGMP(2-) + ADP ⇌ ATP + 2'-deoxyguanosine | intracellular | 2.7.1.113, 2.7.1.74 | Calni_0633 | -
2'-Deoxyguanosine 5'-triphosphate diphosphohydrolase | H2O + dGTP(3-) ⇌ H(+) + diphosphate(3-) + dGMP(2-) | intracellular | 3.5.4.25, 3.6.1.-, 3.6.1.19, 3.6.1.23, 3.6.1.55, 3.6.1.56 | Calni_0582 | -
5-phosphoribosylamine:diphosphate phospho-alpha-D-ribosyltransferase (glutamate-amidating) | H2O + L-glutamine zwitterion + 5-phosphoribosyl diphosphate ⇌ diphosphate(3-) + 5-phosphonato-D-ribosylaminium(1-) + L-glutamate | intracellular | 2.4.2.14 | Calni_1055 or MetaCyc_GHD1_1075_MONOMER | -
Xanthosine-5'-phosphate:L-glutamine amido-ligase (AMP-forming) | H2O + 5'-xanthylate(2-) + ATP + L-glutamine zwitterion ⇌ 2 H(+) + diphosphate(3-) + GMP(3-) + AMP + L-glutamate | intracellular | 6.3.4.1, 6.3.5.2 | Calni_0134 or MetaCyc_GHD1_134_MONOMER | -
5'-Phosphoribosylformylglycinamide:L-glutamine amido-ligase (ADP-forming) | H2O + ATP + L-glutamine zwitterion + N(2)-formyl-N(1)-(5-phospho-D-ribosyl)glycinamide(2-) ⇌ H(+) + 2-(Formamido)-N1-(5-prime-phosphoribosyl)acetamidine + ADP + L-glutamate + phosphate | intracellular | 6.3.5.3 | Calni_1056 or Calni_1057 or Calni_1058 or MetaCyc_GHD1_1078_MONOMER or MetaCyc_GHD1_1076_MONOMER or MetaCyc_GHD1_1077_MONOMER | -
2-(Formamido)-N1-(5-phosphoribosyl)acetamidine cyclo-ligase (ADP-forming) | H(+) + ATP + 2-(Formamido)-N1-(5-prime-phosphoribosyl)acetamidine ⇌ H(+) + 5-amino-1-(5-phosphonato-D-ribosyl)imidazol-3-ium + ADP + phosphate | intracellular | 6.3.3.1 | Calni_0659 or MetaCyc_GHD1_672_MONOMER | -
5-amino-1-(5-phospho-D-ribosyl)imidazole:carbon-dioxide ligase (ADP-forming) | 2 H(+) + 5-carboxylatoamino-1-(5-O-phosphonato-D-ribosyl)imidazole(3-) + ADP + phosphate ⇌ ATP + 5-amino-1-(5-phosphonato-D-ribosyl)imidazol-3-ium + bicarbonate | intracellular | 6.3.4.18 | - | -
1-(5-phospho-D-ribosyl)-5-amino-4-imidazolecarboxylate carboxy-lyase | 2 H(+) + 5-amino-1-(5-phosphonato-D-ribosyl)imidazole-4-carboxylate ⇌ CO(2) + 5-amino-1-(5-phosphonato-D-ribosyl)imidazol-3-ium | intracellular | 4.1.1.21 | MetaCyc_GHD1_1833_MONOMER | -
ATP:carbamate phosphotransferase | 2 H(+) + carbamoyl phosphate(2-) + ADP ⇌ CO(2) + NH4(+) + ATP | intracellular | 2.7.2.2 | - | -
Xanthosine-5'-phosphate:ammonia ligase (AMP-forming) | 2 H(+) + diphosphate(3-) + GMP(3-) + AMP ⇌ NH4(+) + 5'-xanthylate(2-) + ATP | intracellular | 6.3.4.1, 6.3.5.2 | Calni_0134 or MetaCyc_GHD1_134_MONOMER | -
IMP:NAD+ oxidoreductase | H(+) + NADH(2-) + 5'-xanthylate(2-) ⇌ IMP(2-) + H2O + NAD(+) | intracellular | 1.1.1.205 | Calni_0135 or MetaCyc_GHD1_135_MONOMER | -
IMP:L-aspartate ligase (GDP-forming) | H(+) + IMP(2-) + L-aspartate(1-) + GTP ⇌ 2 H(+) + GDP(2-) + N(6)-(1,2-dicarboxylatoethyl)-AMP(4-) + phosphate | intracellular | 6.3.4.4 | Calni_0375 or MetaCyc_GHD1_380_MONOMER | -
N6-(1,2-dicarboxyethyl)AMP AMP-lyase (fumarate-forming) | AMP + fumarate(2-) ⇌ N(6)-(1,2-dicarboxylatoethyl)-AMP(4-) | intracellular | 4.3.2.2 | Calni_0061 or MetaCyc_GHD1_61_MONOMER | -
ATP:GMP phosphotransferase | H(+) + GMP(3-) + ATP ⇌ GDP(2-) + ADP | intracellular | 2.7.4.8 | Calni_1016 or MetaCyc_GHD1_1035_MONOMER | -
polyribonucleotide:phosphate guanylyltransferase | A 3'-phosphopolynucleotide + phosphate ⇌ GDP(2-) + A 3'-phosphopolynucleotide | intracellular | 2.7.7.8 | Calni_1295 | -
polyribonucleotide:phosphate adenylyltransferase | A 3'-phosphopolynucleotide + phosphate ⇌ A 3'-phosphopolynucleotide + ADP | intracellular | 2.7.7.8 | Calni_1295 | -
ATP:polynucleotide adenylyltransferase | ATP + A 3'-phosphopolynucleotide ⇌ diphosphate(3-) + A 3'-phosphopolynucleotide | intracellular | 2.7.7.19, 2.7.7.48, 2.7.7.6 | Calni_1015 or Calni_1480 or Calni_1527 or Calni_1528 | -
GTP:RNA guanylyltransferase (DNA-directed) | A 3'-phosphopolynucleotide + GTP ⇌ diphosphate(3-) + A 3'-phosphopolynucleotide | intracellular | 2.7.7.48, 2.7.7.6 | Calni_1015 or Calni_1480 or Calni_1527 or Calni_1528 | -
ATP diphosphate-lyase (cyclizing; 3',5'-cyclic-AMP-forming) | ATP ⇌ diphosphate(3-) + 3',5'-cyclic AMP(1-) | intracellular | 4.6.1.1 | Calni_1836 | -
Deoxyadenosine 5'-triphosphate:DNA deoxynucleotidyltransferase (DNA-directed) | diphosphate(3-) + DNA ⇌ dATP + DNA | intracellular | 2.7.7.7 | Calni_0003 or Calni_0079 or Calni_0109 or Calni_0471 or Calni_0770 or Calni_1210 or Calni_1275 or Calni_1372 | -
ATP:dADP phosphotransferase | ATP + dADP ⇌ dATP + ADP | intracellular | 2.7.4.6 | Calni_1237 or Calni_1845 or MetaCyc_GHD1_1261_MONOMER | -
dATP:pyruvate 2-O-phosphotransferase | pyruvate + dATP ⇌ H(+) + dADP + phosphoenolpyruvate | intracellular | 2.7.1.40 | Calni_1845 or Calni_1237 | -
2'-Deoxyadenosine 5'-diphosphate:oxidized-thioredoxin 2'-oxidoreductase | thioredoxin + ADP ⇌ thioredoxin disulfide + H2O + dADP | intracellular | 1.17.4.1 | Calni_0614 or MetaCyc_GHD1_627_MONOMER | -
ATP:dAMP phosphotransferase | dADP + ADP ⇌ ATP + dAMP | intracellular | 2.7.4.11, 2.7.4.3 | Calni_1487 | -
2'-Deoxyadenosine 5'-monophosphate phosphohydrolase | H2O + dAMP ⇌ 2'-deoxyadenosine + phosphate | intracellular | 3.1.3.5 | Calni_0633 | -
ATP:deoxyadenosine 5'-phosphotransferase | H(+) + dAMP + ADP ⇌ ATP + 2'-deoxyadenosine | intracellular | 2.7.1.74, 2.7.1.76 | Calni_0633 | -
dGTP:pyruvate 2-O-phosphotransferase | pyruvate + dGTP(3-) ⇌ H(+) + dGDP + phosphoenolpyruvate | intracellular | 2.7.1.40 | Calni_1845 or Calni_1237 | -
ATP:dGDP phosphotransferase | H(+) + ATP + dGDP ⇌ dGTP(3-) + ADP | intracellular | 2.7.4.6 | Calni_1237 or Calni_1845 or MetaCyc_GHD1_1261_MONOMER | -
Deoxyguanosine 5'-triphosphate:DNA deoxynucleotidyltransferase (DNA-directed) | diphosphate(3-) + DNA ⇌ dGTP(3-) + DNA | intracellular | 2.7.7.7 | Calni_0003 or Calni_0079 or Calni_0109 or Calni_0471 or Calni_0770 or Calni_1210 or Calni_1275 or Calni_1372 | -
IMP:diphosphate phospho-D-ribosyltransferase | hypoxanthine + 5-phosphoribosyl diphosphate ⇌ diphosphate(3-) + IMP(2-) | intracellular | 2.4.2.8 | Calni_1446 or MetaCyc_GHD1_1480_MONOMER | -
Inosine 5'-monophosphate phosphohydrolase | inosine + phosphate ⇌ IMP(2-) + H2O | intracellular | 3.1.3.1, 3.1.3.31, 3.1.3.5 | Calni_0633 or MetaCyc_GHD1_646_MONOMER | -
Inosine 5'-triphosphate pyrophosphohydrolase | H2O + ITP(3-) ⇌ H(+) + diphosphate(3-) + IMP(2-) | intracellular | 3.6.1.-, 3.6.1.19, 3.6.1.8 | Calni_0582 or MetaCyc_GHD1_592_MONOMER | -
IMP 1,2-hydrolase (decyclizing) | IMP(2-) + H2O ⇌ 5-formamido-1-(5-phospho-D-ribosyl)imidazole-4-carboxamide(2-) | intracellular | 2.1.2.3, 3.5.4.10 | Calni_1080 or MetaCyc_GHD1_1101_MONOMER | -
10-Formyltetrahydrofolate:5'-phosphoribosyl-5-amino-4-imidazolecarboxamide formyltransferase | 10-formyltetrahydrofolate(2-) + 5-amino-1-(5-phospho-D-ribosyl)imidazole-4-carboxamide(2-) ⇌ 5-formamido-1-(5-phospho-D-ribosyl)imidazole-4-carboxamide(2-) + (6S)-5,6,7,8-tetrahydrofolate | intracellular | 2.1.2.3 | Calni_1080 or Calni_0660 or MetaCyc_GHD1_1101_MONOMER | -
5-formaminoimidazole-4-carboxamide-1-beta-D-ribofuranosyl 5'-monophosphate synthetase | ATP + 5-amino-1-(5-phospho-D-ribosyl)imidazole-4-carboxamide(2-) + formate ⇌ 5-formamido-1-(5-phospho-D-ribosyl)imidazole-4-carboxamide(2-) + ADP + phosphate | intracellular | 6.3.4.- | Calni_1080 | -
10-Formyltetrahydrofolate:5'-phosphoribosylglycinamide formyltransferase | H(+) + N(2)-formyl-N(1)-(5-phospho-D-ribosyl)glycinamide(2-) + (6S)-5,6,7,8-tetrahydrofolate ⇌ 10-formyltetrahydrofolate(2-) + N(1)-(5-phospho-D-ribosyl)glycinamide(1-) | intracellular | 2.1.2.2 | Calni_0660 or Calni_1080 or MetaCyc_GHD1_673_MONOMER | -
5-Phospho-D-ribosylamine:glycine ligase (ADP-forming) | H(+) + N(1)-(5-phospho-D-ribosyl)glycinamide(1-) + ADP + phosphate ⇌ glycine + ATP + 5-phosphonato-D-ribosylaminium(1-) | intracellular | 6.3.4.13 | Calni_1079 or MetaCyc_GHD1_1100_MONOMER | -
5'-Inosinate phosphoribohydrolase | hypoxanthine + D-ribose 5-phosphate ⇌ IMP(2-) + H2O | intracellular | 3.2.2.12 | Calni_1446 | -
XMP:pyrophosphate phosphoribosyltransferase | 9H-xanthine + 5-phosphoribosyl diphosphate ⇌ diphosphate(3-) + 5'-xanthylate(2-) | intracellular | 2.4.2.22, 2.4.2.8 | Calni_1446 or Calni_1287 | -
GMP:diphosphate 5-phospho-alpha-D-ribosyltransferase | guanine + 5-phosphoribosyl diphosphate ⇌ diphosphate(3-) + GMP(3-) | intracellular | 2.4.2.22, 2.4.2.7, 2.4.2.8 | Calni_1446 or Calni_1287 or MetaCyc_GHD1_1480_MONOMER | -
Guanosine 5'-monophosphate phosphohydrolase | guanosine + phosphate ⇌ GMP(3-) + H2O | intracellular | 3.1.3.1, 3.1.3.2, 3.1.3.25, 3.1.3.31, 3.1.3.5, 3.1.3.6, 3.6.1.11 | Calni_0633 or MetaCyc_GHD1_646_MONOMER | -
GTP diphosphohydrolase (diphosphate-forming) | H2O + GTP ⇌ H(+) + diphosphate(3-) + GMP(3-) | intracellular | 3.5.4.25, 3.6.1.19, 3.6.1.55, 3.6.1.8, 3.6.1.9 | Calni_0582 | -
XTP pyrophosphohydrolase | H(+) + diphosphate(3-) + 5'-xanthylate(2-) ⇌ XTP(3-) + H2O | intracellular | 3.6.1.-, 3.6.1.19 | Calni_0582 or MetaCyc_GHD1_592_MONOMER | -
2'-Deoxyinosine-5'-triphosphate pyrophosphohydrolase | dITP + H2O ⇌ H(+) + diphosphate(3-) + dIMP | intracellular | 3.6.1.-, 3.6.1.19 | Calni_0582 or MetaCyc_GHD1_592_MONOMER | -
GTP diphosphate-lyase (cyclizing; 3',5'-cyclic-GMP-forming) | diphosphate(3-) + 3',5'-cyclic GMP(1-) ⇌ GTP | intracellular | 4.6.1.1, 4.6.1.2 | Calni_1836 | -
AMP:diphosphate phospho-D-ribosyltransferase | adenine + 5-phosphoribosyl diphosphate ⇌ diphosphate(3-) + AMP | intracellular | 2.4.2.7, 2.4.2.8 | - | -
guanosine-3',5'-bis(diphosphate) 3'-diphosphohydrolase | H(+) + guanosine 3',5'-bis(diphosphate) + H2O ⇌ diphosphate(3-) + GDP(2-) | intracellular | 3.1.7.2 | MetaCyc_GHD1_677_MONOMER | -
ATP:GDP phosphotransferase | H(+) + GTP + ADP ⇌ ATP + GDP(2-) | intracellular | 2.7.4.6, 2.7.4.8 | Calni_1237 or Calni_1845 | -
GTP phosphohydrolase | H(+) + H2O + GTP ⇌ H(+) + GDP(2-) + phosphate | intracellular | 3.6.1.15, 3.6.1.3, 3.6.1.5, 3.6.5.-, 3.6.5.1, 3.6.5.2, 3.6.5.3, 3.6.5.4, 3.6.5.5, 3.6.5.6, 3.6.5.n1 | MetaCyc_GHD1_2096_MONOMER | -
Xanthosine 5'-phosphate phosphohydrolase | H2O + 5'-xanthylate(2-) ⇌ xanthosine + phosphate | intracellular | 3.1.3.5 | Calni_0633 or MetaCyc_GHD1_646_MONOMER | -
ATP:D-ribose-5-phosphate diphosphotransferase | H(+) + AMP + 5-phosphoribosyl diphosphate ⇌ ATP + D-ribose 5-phosphate | intracellular | 2.7.6.1 | Calni_0239 or MetaCyc_GHD1_242_MONOMER | -
D-Ribose 1,5-phosphomutase | alpha-D-ribose 1-phosphate(2-) ⇌ D-ribose 5-phosphate | intracellular | 5.4.2.2, 5.4.2.7 | Calni_1381 or Calni_1989 | -
1-(5'-Phosphoribosyl)-5-amino-4-(N-succinocarboxamide)-imidazole AMP-lyase | (2S)-2-[5-amino-1-(5-O-phosphonato-beta-D-ribosyl)imidazole-4-carboxamido]succinate ⇌ 5-amino-1-(5-phospho-D-ribosyl)imidazole-4-carboxamide(2-) + fumarate(2-) | intracellular | 4.3.2.2 | Calni_0061 or MetaCyc_GHD1_61_MONOMER | -
1-(5-Phosphoribosyl)-5-amino-4-carboxyimidazole:L-aspartate ligase (ADP-forming) | H(+) + (2S)-2-[5-amino-1-(5-O-phosphonato-beta-D-ribosyl)imidazole-4-carboxamido]succinate + ADP + phosphate ⇌ ATP + L-aspartate(1-) + 5-amino-1-(5-phosphonato-D-ribosyl)imidazole-4-carboxylate | intracellular | 6.3.2.6 | Calni_0601 or MetaCyc_GHD1_614_MONOMER | -
5-carboxyamino-1-(5-phospho-D-ribosyl)imidazole carboxymutase | 5-amino-1-(5-phosphonato-D-ribosyl)imidazole-4-carboxylate ⇌ 5-carboxylatoamino-1-(5-O-phosphonato-D-ribosyl)imidazole(3-) | intracellular | 5.4.99.18 | Calni_1791 or MetaCyc_GHD1_1833_MONOMER | -
ATP:ADP phosphatransferase | ATP + ADP ⇌ ATP + ADP | intracellular | 2.4.2.12, 2.7.4.6, 3.6.4.10 | Calni_1237 or Calni_1845 | -
ATP:AMP phosphotransferase | AMP + ATP ⇌ 2 ADP | intracellular | 2.7.4.3 | Calni_1487 or MetaCyc_GHD1_1521_MONOMER | -
ATP:IDP phosphotransferase | H(+) + ATP + IDP ⇌ ITP(3-) + ADP | intracellular | 2.7.4.6 | Calni_1237 | -
guanosine 3'-diphosphate 5'-triphosphate 5'-phosphohydrolase | 2 H(+) + guanosine 3',5'-bis(diphosphate) + phosphate ⇌ H(+) + guanosine 3'-diphosphate 5'-triphosphate + H2O | intracellular | 3.6.1.11, 3.6.1.40 | Calni_0535 or Calni_0536 or Calni_1830 or MetaCyc_GHD1_546_MONOMER | -
ATP:GTP 3'-diphosphotransferase | H(+) + AMP + guanosine 3'-diphosphate 5'-triphosphate ⇌ ATP + GTP | intracellular | 2.7.6.5 | Calni_0664 or MetaCyc_GHD1_677_MONOMER | -
ATP:dIDP phosphotransferase | dIDP + ATP ⇌ dITP + ADP | intracellular | 2.7.4.6 | Calni_1237 | -
ATP:adenosine 5'-phosphotransferase | H(+) + AMP + ADP ⇌ adenosine + ATP | intracellular | 2.7.1.20, 2.7.1.74 | Calni_0633 | -
Adenosine 5'-monophosphate phosphohydrolase | adenosine + phosphate ⇌ AMP + H2O | intracellular | 3.1.3.1, 3.1.3.2, 3.1.3.31, 3.1.3.5, 3.1.3.6, 3.6.1.11, 3.6.1.5, 3.6.1.9 | Calni_0633 or MetaCyc_GHD1_646_MONOMER | -
Adenosine:phosphate alpha-D-ribosyltransferase | adenosine + phosphate ⇌ adenine + alpha-D-ribose 1-phosphate(2-) | intracellular | 2.4.2.1, 2.4.2.28 | - | -
guanosine:phosphate alpha-D-ribosyltransferase | guanine + alpha-D-ribose 1-phosphate(2-) ⇌ guanosine + phosphate | intracellular | 2.4.2.1, 2.4.2.15 | - | -
(S)-ureidoglycolate urea-lyase (glyoxylate-forming) | urea + glyoxylate ⇌ (-)-ureidoglycolate | intracellular | 4.3.2.3 | MetaCyc_GHD1_45_MONOMER | -
ATP phosphohydrolase | H2O + ATP ⇌ H(+) + ADP + phosphate | intracellular | 3.6.3.6 | MetaCyc_GHD1_2081_MONOMER or MetaCyc_GHD1_2138_MONOMER or MetaCyc_GHD1_1435_MONOMER | -

Subsystem: Purine metabolism